Pathway: Biosynthesis of amino acids - Streptomyces laurentii
KEGG pathway slau01230
Organism: Streptomyces laurentii (Prokaryotes > Bacteria > Actinomycetota > Streptomyces)
Genes are placed on KEGG's reference pathway by orthology. The organism may not use every step.
Class: Pathway map

## Valine/isoleucine biosynthesis, pyruvate => valine / 2-oxobutanoate => isoleucine (module M00019, complete in this genome)
(1) Pyruvate => (S)-2-Acetolactate. (S)-2-Acetolactate + CO2 <=> 2 Pyruvate (R00226, EC 2.2.1.6). Catalysed by acetolactate synthase I/II/III large subunit: SLA_5408; acetolactate synthase I/III small subunit: SLA_3034, SLA_5409.
(2) (S)-2-Acetolactate <=> 3-Hydroxy-3-methyl-2-oxobutanoic acid (R05071, EC 1.1.1.86). Catalysed by ketol-acid reductoisomerase: SLA_5410.
(3) 3-Hydroxy-3-methyl-2-oxobutanoic acid => (R)-2,3-Dihydroxy-3-methylbutanoate. (R)-2,3-Dihydroxy-3-methylbutanoate + NADP+ <=> 3-Hydroxy-3-methyl-2-oxobutanoic acid + NADPH + H+ (R04440, EC 1.1.1.86). Catalysed by ketol-acid reductoisomerase: SLA_5410.
- Alternative to steps 2-3: (S)-2-Acetolactate => (R)-2,3-Dihydroxy-3-methylbutanoate. (R)-2,3-Dihydroxy-3-methylbutanoate + NADP+ <=> (S)-2-Acetolactate + NADPH + H+ (R04439, EC 1.1.1.86). Catalysed by ketol-acid reductoisomerase: SLA_5410.
(4) (R)-2,3-Dihydroxy-3-methylbutanoate => 3-Methyl-2-oxobutanoic acid. (R)-2,3-Dihydroxy-3-methylbutanoate <=> 3-Methyl-2-oxobutanoic acid + H2O (R04441, EC 4.2.1.9). Catalysed by dihydroxy-acid dehydratase: SLA_3271.
(5) 3-Methyl-2-oxobutanoic acid <=> L-Valine. L-Valine + 2-Oxoglutarate <=> 3-Methyl-2-oxobutanoic acid + L-Glutamate (R01214, EC 2.6.1.42). Catalysed by branched-chain amino acid aminotransferase: SLA_1045, SLA_5418.
(6) New starting compound: 2-Oxobutanoate => (S)-2-Aceto-2-hydroxybutanoate. Pyruvate + 2-Oxobutanoate <=> (S)-2-Aceto-2-hydroxybutanoate + CO2 (R08648, EC 2.2.1.6). Catalysed by acetolactate synthase I/II/III large subunit: SLA_5408; acetolactate synthase I/III small subunit: SLA_3034, SLA_5409.
(7) (S)-2-Aceto-2-hydroxybutanoate <=> (R)-3-Hydroxy-3-methyl-2-oxopentanoate (R05069, EC 1.1.1.86). Catalysed by ketol-acid reductoisomerase: SLA_5410.
(8) (R)-3-Hydroxy-3-methyl-2-oxopentanoate => (R)-2,3-Dihydroxy-3-methylpentanoate. (R)-2,3-Dihydroxy-3-methylpentanoate + NADP+ <=> (R)-3-Hydroxy-3-methyl-2-oxopentanoate + NADPH + H+ (R05068, EC 1.1.1.86). Catalysed by ketol-acid reductoisomerase: SLA_5410.
(9) (R)-2,3-Dihydroxy-3-methylpentanoate => (S)-3-Methyl-2-oxopentanoic acid. (R)-2,3-Dihydroxy-3-methylpentanoate <=> (S)-3-Methyl-2-oxopentanoic acid + H2O (R05070, EC 4.2.1.9). Catalysed by dihydroxy-acid dehydratase: SLA_3271.
(10) (S)-3-Methyl-2-oxopentanoic acid <=> L-Isoleucine. L-Isoleucine + 2-Oxoglutarate <=> (S)-3-Methyl-2-oxopentanoic acid + L-Glutamate (R02199, EC 2.6.1.42). Catalysed by branched-chain amino acid aminotransferase: SLA_1045, SLA_5418.

## Lysine biosynthesis, succinyl-DAP pathway, aspartate => lysine (module M00016, complete in this genome)
(1) L-Aspartate => 4-Phospho-L-aspartate. ATP + L-Aspartate <=> ADP + 4-Phospho-L-aspartate (R00480, EC 2.7.2.4). Catalysed by aspartate kinase: SLA_3437.
(2) 4-Phospho-L-aspartate => L-Aspartate 4-semialdehyde. L-Aspartate 4-semialdehyde + Orthophosphate + NADP+ <=> 4-Phospho-L-aspartate + NADPH + H+ (R02291, EC 1.2.1.11). Catalysed by aspartate-semialdehyde dehydrogenase: SLA_2322.
(3) L-Aspartate 4-semialdehyde => (2S,4S)-4-Hydroxy-2,3,4,5-tetrahydrodipicolinate. L-Aspartate 4-semialdehyde + Pyruvate <=> (2S,4S)-4-Hydroxy-2,3,4,5-tetrahydrodipicolinate + H2O (R10147, EC 4.3.3.7). Catalysed by 4-hydroxy-tetrahydrodipicolinate synthase: SLA_0057, SLA_5610, SLA_5848.
(4) (2S,4S)-4-Hydroxy-2,3,4,5-tetrahydrodipicolinate => 2,3,4,5-Tetrahydrodipicolinate. 2,3,4,5-Tetrahydrodipicolinate + NAD+ + H2O <=> (2S,4S)-4-Hydroxy-2,3,4,5-tetrahydrodipicolinate + NADH + H+ (R04198, EC 1.17.1.8). Catalysed by 4-hydroxy-tetrahydrodipicolinate reductase: SLA_5605. Alternatively: 2,3,4,5-Tetrahydrodipicolinate + NADP+ + H2O <=> (2S,4S)-4-Hydroxy-2,3,4,5-tetrahydrodipicolinate + NADPH + H+ (R04199, EC 1.17.1.8). Catalysed by 4-hydroxy-tetrahydrodipicolinate reductase: SLA_5605.
(5) 2,3,4,5-Tetrahydrodipicolinate => N-Succinyl-2-L-amino-6-oxoheptanedioate. Succinyl-CoA + 2,3,4,5-Tetrahydrodipicolinate + H2O <=> CoA + N-Succinyl-2-L-amino-6-oxoheptanedioate (R04365, EC 2.3.1.117). Catalysed by 2,3,4,5-tetrahydropyridine-2,6-dicarboxylate N-succinyltransferase: SLA_1436.
(6) N-Succinyl-2-L-amino-6-oxoheptanedioate => N-Succinyl-LL-2,6-diaminoheptanedioate. N-Succinyl-LL-2,6-diaminoheptanedioate + 2-Oxoglutarate <=> N-Succinyl-2-L-amino-6-oxoheptanedioate + L-Glutamate (R04475, EC 2.6.1.17). Catalysed by acetylornithine/N-succinyldiaminopimelate aminotransferase: SLA_1087; N-succinyldiaminopimelate aminotransferase: SLA_3484.
(7) N-Succinyl-LL-2,6-diaminoheptanedioate => LL-2,6-Diaminoheptanedioate. N-Succinyl-LL-2,6-diaminoheptanedioate + H2O <=> Succinate + LL-2,6-Diaminoheptanedioate (R02734, EC 3.5.1.18). Catalysed by succinyl-diaminopimelate desuccinylase: SLA_4964.
(8) LL-2,6-Diaminoheptanedioate <=> meso-2,6-Diaminoheptanedioate (R02735, EC 5.1.1.7). Catalysed by diaminopimelate epimerase: SLA_5657.
(9) meso-2,6-Diaminoheptanedioate => L-Lysine. meso-2,6-Diaminoheptanedioate <=> L-Lysine + CO2 (R00451, EC 4.1.1.20). Catalysed by diaminopimelate decarboxylase: SLA_2802, SLA_5194, SLA_6090.

## Histidine biosynthesis, PRPP => histidine (module M00026, complete in this genome)
(1) 5-Phospho-alpha-D-ribose 1-diphosphate => 1-(5-Phospho-D-ribosyl)-ATP. 1-(5-Phospho-D-ribosyl)-ATP + Diphosphate <=> ATP + 5-Phospho-alpha-D-ribose 1-diphosphate (R01071, EC 2.4.2.17). Catalysed by ATP phosphoribosyltransferase: SLA_0942.
(2) 1-(5-Phospho-D-ribosyl)-ATP => Phosphoribosyl-AMP. 1-(5-Phospho-D-ribosyl)-ATP + H2O <=> Phosphoribosyl-AMP + Diphosphate (R04035, EC 3.6.1.31). Catalysed by phosphoribosyl-ATP pyrophosphohydrolase: SLA_0943.
(3) Phosphoribosyl-AMP => 5-(5-Phospho-D-ribosylaminoformimino)-1-(5-phosphoribosyl)-imidazole-4-carboxamide. Phosphoribosyl-AMP + H2O <=> 5-(5-Phospho-D-ribosylaminoformimino)-1-(5-phosphoribosyl)-imidazole-4-carboxamide (R04037, EC 3.5.4.19). Catalysed by phosphoribosyl-AMP cyclohydrolase: SLA_1630.
(4) 5-(5-Phospho-D-ribosylaminoformimino)-1-(5-phosphoribosyl)-imidazole-4-carboxamide <=> N-(5'-Phospho-D-1'-ribulosylformimino)-5-amino-1-(5''-phospho-D-ribosyl)-4-imidazolecarboxamide (R04640, EC 5.3.1.16). Catalysed by phosphoribosyl isomerase A: SLA_1636.
(5) N-(5'-Phospho-D-1'-ribulosylformimino)-5-amino-1-(5''-phospho-D-ribosyl)-4-imidazolecarboxamide => D-erythro-1-(Imidazol-4-yl)glycerol 3-phosphate. N-(5'-Phospho-D-1'-ribulosylformimino)-5-amino-1-(5''-phospho-D-ribosyl)-4-imidazolecarboxamide + L-Glutamine <=> D-erythro-1-(Imidazol-4-yl)glycerol 3-phosphate + 1-(5'-Phosphoribosyl)-5-amino-4-imidazolecarboxamide + L-Glutamate (R04558, EC 4.3.2.10). Catalysed by imidazole glycerol-phosphate synthase subunit HisF: SLA_1634; imidazole glycerol-phosphate synthase subunit HisH: SLA_1637.
(6) D-erythro-1-(Imidazol-4-yl)glycerol 3-phosphate => 3-(Imidazol-4-yl)-2-oxopropyl phosphate. D-erythro-1-(Imidazol-4-yl)glycerol 3-phosphate <=> 3-(Imidazol-4-yl)-2-oxopropyl phosphate + H2O (R03457, EC 4.2.1.19). Catalysed by imidazoleglycerol-phosphate dehydratase: SLA_1639.
(7) 3-(Imidazol-4-yl)-2-oxopropyl phosphate => L-Histidinol phosphate. L-Histidinol phosphate + 2-Oxoglutarate <=> 3-(Imidazol-4-yl)-2-oxopropyl phosphate + L-Glutamate (R03243, EC 2.6.1.9). Catalysed by histidinol-phosphate aminotransferase: SLA_1410, SLA_1640, SLA_3740, SLA_3877, SLA_6905.
(8) L-Histidinol phosphate => L-Histidinol. L-Histidinol phosphate + H2O <=> L-Histidinol + Orthophosphate (R03013, EC 3.1.3.15). Catalysed by histidinol-phosphatase: SLA_5047.
(9) L-Histidinol => L-Histidinal. L-Histidinol + NAD+ <=> L-Histidinal + NADH + H+ (R03012, EC 1.1.1.23). Catalysed by histidinol dehydrogenase: SLA_1641.
(10) L-Histidinal => L-Histidine. L-Histidinal + H2O + NAD+ <=> L-Histidine + NADH + H+ (R01163, EC 1.1.1.23). Catalysed by histidinol dehydrogenase: SLA_1641.

## Glycolysis, core module involving three-carbon compounds (module M00002, complete in this genome)
(1) Glycerone phosphate <=> D-Glyceraldehyde 3-phosphate. D-Glyceraldehyde 3-phosphate <=> Glycerone phosphate (R01015, EC 5.3.1.1). Catalysed by triosephosphate isomerase (TIM): SLA_1466.
(2) D-Glyceraldehyde 3-phosphate <=> 3-Phospho-D-glyceroyl phosphate. D-Glyceraldehyde 3-phosphate + Orthophosphate + NAD+ <=> 3-Phospho-D-glyceroyl phosphate + NADH + H+ (R01061, EC 1.2.1.12). Catalysed by glyceraldehyde 3-phosphate dehydrogenase (phosphorylating): SLA_1468, SLA_6089.
(3) 3-Phospho-D-glyceroyl phosphate <=> 3-Phospho-D-glycerate. ATP + 3-Phospho-D-glycerate <=> ADP + 3-Phospho-D-glyceroyl phosphate (R01512, EC 2.7.2.3). Catalysed by phosphoglycerate kinase: SLA_1467.
(4) 3-Phospho-D-glycerate <=> 2-Phospho-D-glycerate. 2-Phospho-D-glycerate <=> 3-Phospho-D-glycerate (R01518, EC 5.4.2.11). Catalysed by 2,3-bisphosphoglycerate-dependent phosphoglycerate mutase: SLA_4064.
(5) 2-Phospho-D-glycerate <=> Phosphoenolpyruvate. 2-Phospho-D-glycerate <=> Phosphoenolpyruvate + H2O (R00658, EC 4.2.1.11). Catalysed by enolase 1/2/3: SLA_2824.
(6) Phosphoenolpyruvate => Pyruvate. ATP + Pyruvate <=> ADP + Phosphoenolpyruvate (R00200, EC 2.7.1.40). Catalysed by pyruvate kinase: SLA_1536, SLA_5306.

## Threonine biosynthesis, aspartate => homoserine => threonine (module M00018, complete in this genome)
(1) L-Aspartate => 4-Phospho-L-aspartate. Reaction R00480 (SLA_3437), as in step 1 of module M00016.
(2) 4-Phospho-L-aspartate => L-Aspartate 4-semialdehyde. Reaction R02291 (SLA_2322), as in step 2 of module M00016.
(3) L-Aspartate 4-semialdehyde => L-Homoserine. L-Homoserine + NAD+ <=> L-Aspartate 4-semialdehyde + NADH + H+ (R01773, EC 1.1.1.3). Catalysed by homoserine dehydrogenase: SLA_5195. Alternatively: L-Homoserine + NADP+ <=> L-Aspartate 4-semialdehyde + NADPH + H+ (R01775, EC 1.1.1.3). Catalysed by homoserine dehydrogenase: SLA_5195.
(4) L-Homoserine => O-Phospho-L-homoserine. ATP + L-Homoserine <=> ADP + O-Phospho-L-homoserine (R01771, EC 2.7.1.39). Catalysed by homoserine kinase: SLA_5197.
(5) O-Phospho-L-homoserine => L-Threonine. O-Phospho-L-homoserine + H2O <=> L-Threonine + Orthophosphate (R01466, EC 4.2.3.1). Catalysed by threonine synthase: SLA_4121, SLA_4919, SLA_5196, SLA_6524, SLA_7271.

## Ornithine biosynthesis, glutamate => ornithine (module M00028, complete in this genome)
(1) L-Glutamate => N-Acetyl-L-glutamate. Acetyl-CoA + L-Glutamate <=> CoA + N-Acetyl-L-glutamate (R00259, EC 2.3.1.1). Catalysed by amino-acid N-acetyltransferase: SLA_3293; glutamate N-acetyltransferase / amino-acid N-acetyltransferase: SLA_1089; N-acetylglutamate synthase: SLA_4958.
(2) N-Acetyl-L-glutamate => N-Acetyl-L-glutamate 5-phosphate. ATP + N-Acetyl-L-glutamate <=> ADP + N-Acetyl-L-glutamate 5-phosphate (R02649, EC 2.7.2.8). Catalysed by acetylglutamate kinase: SLA_1088.
(3) N-Acetyl-L-glutamate 5-phosphate => N-Acetyl-L-glutamate 5-semialdehyde. N-Acetyl-L-glutamate 5-semialdehyde + Orthophosphate + NADP+ <=> N-Acetyl-L-glutamate 5-phosphate + NADPH + H+ (R03443, EC 1.2.1.38). Catalysed by N-acetyl-gamma-glutamyl-phosphate reductase: SLA_1090.
(4) N-Acetyl-L-glutamate 5-semialdehyde => N-Acetylornithine. N-Acetylornithine + 2-Oxoglutarate <=> N-Acetyl-L-glutamate 5-semialdehyde + L-Glutamate (R02283, EC 2.6.1.11). Catalysed by acetylornithine/N-succinyldiaminopimelate aminotransferase: SLA_1087.
(5) N-Acetylornithine => L-Ornithine. N-Acetylornithine + L-Glutamate <=> L-Ornithine + N-Acetyl-L-glutamate (R02282, EC 2.3.1.35). Catalysed by glutamate N-acetyltransferase / amino-acid N-acetyltransferase: SLA_1089.

## Pentose phosphate pathway, non-oxidative phase, fructose-6P => ribose-5P (module M00007, complete in this genome)
(1) D-Fructose 6-phosphate + D-Glyceraldehyde 3-phosphate <=> D-Erythrose 4-phosphate + D-Xylulose 5-phosphate (R01067, EC 2.2.1.1). Catalysed by transketolase: SLA_1456, SLA_6889.
(2) D-Erythrose 4-phosphate + D-Fructose 6-phosphate <=> Sedoheptulose 7-phosphate + D-Glyceraldehyde 3-phosphate. Sedoheptulose 7-phosphate + D-Glyceraldehyde 3-phosphate <=> D-Erythrose 4-phosphate + D-Fructose 6-phosphate (R08575, EC 2.2.1.2). Catalysed by transaldolase: SLA_1457.
(3) Sedoheptulose 7-phosphate + D-Glyceraldehyde 3-phosphate <=> D-Ribose 5-phosphate + D-Xylulose 5-phosphate (R01641, EC 2.2.1.1). Catalysed by transketolase: SLA_1456, SLA_6889.
(4) D-Xylulose 5-phosphate <=> D-Ribulose 5-phosphate. D-Ribulose 5-phosphate <=> D-Xylulose 5-phosphate (R01529, EC 5.1.3.1). Catalysed by ribulose-phosphate 3-epimerase: SLA_0963.
(5) D-Ribulose 5-phosphate <=> D-Ribose 5-phosphate. D-Ribose 5-phosphate <=> D-Ribulose 5-phosphate (R01056, EC 5.3.1.6). Catalysed by ribose 5-phosphate isomerase B: SLA_2308.

## Serine biosynthesis, glycerate-3P => serine (module M00020, complete in this genome)
(1) 3-Phospho-D-glycerate <=> 3-Phosphonooxypyruvate. 3-Phospho-D-glycerate + NAD+ <=> 3-Phosphonooxypyruvate + NADH + H+ (R01513, EC 1.1.1.95). Catalysed by D-3-phosphoglycerate dehydrogenase / 2-oxoglutarate reductase: SLA_5411.
(2) 3-Phosphonooxypyruvate <=> O-Phospho-L-serine. O-Phospho-L-serine + 2-Oxoglutarate <=> 3-Phosphonooxypyruvate + L-Glutamate (R04173, EC 2.6.1.52). Catalysed by phosphoserine aminotransferase: SLA_4288.
(3) O-Phospho-L-serine => L-Serine. O-Phospho-L-serine + H2O <=> L-Serine + Orthophosphate (R00582, EC 3.1.3.3). Catalysed by phosphoserine phosphatase: SLA_1357, SLA_3727.

## Citrate cycle, first carbon oxidation, oxaloacetate => 2-oxoglutarate (module M00010, complete in this genome)
(1) Oxaloacetate + Acetyl-CoA => Citrate. Citrate + CoA <=> Acetyl-CoA + H2O + Oxaloacetate (R00351, EC 2.3.3.1). Catalysed by citrate synthase: SLA_2494, SLA_4307.
(2) Citrate => Isocitrate. Citrate <=> cis-Aconitate + H2O (R01325, EC 4.2.1.3). Catalysed by aconitate hydratase A / 2-methylisocitrate dehydratase: SLA_5873. Then: Isocitrate <=> cis-Aconitate + H2O (R01900, EC 4.2.1.3). Catalysed by aconitate hydratase A / 2-methylisocitrate dehydratase: SLA_5873. Alternatively: Citrate <=> Isocitrate (R01324, EC 4.2.1.3). Catalysed by aconitate hydratase A / 2-methylisocitrate dehydratase: SLA_5873.
(3) Isocitrate => 2-Oxoglutarate. Isocitrate + NADP+ <=> Oxalosuccinate + NADPH + H+ (R01899, EC 1.1.1.42). Catalysed by isocitrate dehydrogenase: SLA_0331. Then: Oxalosuccinate <=> 2-Oxoglutarate + CO2 (R00268, EC 1.1.1.42). Catalysed by isocitrate dehydrogenase: SLA_0331. Alternatively: Isocitrate + NADP+ <=> 2-Oxoglutarate + CO2 + NADPH + H+ (R00267, EC 1.1.1.42). Catalysed by isocitrate dehydrogenase: SLA_0331.

## Proline biosynthesis, glutamate => proline (module M00015, complete in this genome)
(1) L-Glutamate => L-Glutamyl 5-phosphate. ATP + L-Glutamate <=> ADP + L-Glutamyl 5-phosphate (R00239, EC 2.7.2.11). Catalysed by glutamate 5-kinase: SLA_2258.
(2) L-Glutamyl 5-phosphate => L-Glutamate 5-semialdehyde. L-Glutamate 5-semialdehyde + Orthophosphate + NADP+ <=> L-Glutamyl 5-phosphate + NADPH + H+ (R03313, EC 1.2.1.41). Catalysed by glutamate-5-semialdehyde dehydrogenase: SLA_2256.
(3) L-Glutamate 5-semialdehyde => (S)-1-Pyrroline-5-carboxylate. L-Glutamate 5-semialdehyde <=> (S)-1-Pyrroline-5-carboxylate + H2O (R03314). Non-enzymatic.
(4) (S)-1-Pyrroline-5-carboxylate => L-Proline. L-Proline + NADP+ <=> (S)-1-Pyrroline-5-carboxylate + NADPH + H+ (R01251, EC 1.5.1.2). Catalysed by pyrroline-5-carboxylate reductase: SLA_3265.

## Arginine biosynthesis, ornithine => arginine (module M00844, complete in this genome)
(1) Carbamoyl phosphate + L-Ornithine => L-Citrulline. Carbamoyl phosphate + L-Ornithine <=> Orthophosphate + L-Citrulline (R01398, EC 2.1.3.3). Catalysed by ornithine carbamoyltransferase: SLA_5833, SLA_5887.
(2) L-Citrulline + L-Aspartate => N-(L-Arginino)succinate. ATP + L-Citrulline + L-Aspartate <=> AMP + Diphosphate + N-(L-Arginino)succinate (R01954, EC 6.3.4.5). Catalysed by argininosuccinate synthase: SLA_1082.
(3) N-(L-Arginino)succinate => L-Arginine + Fumarate. N-(L-Arginino)succinate <=> Fumarate + L-Arginine (R01086, EC 4.3.2.1). Catalysed by argininosuccinate lyase: SLA_1081.

## Methionine biosynthesis, aspartate => homoserine => methionine (module M00017, partly present)
(1) L-Aspartate => 4-Phospho-L-aspartate. Reaction R00480 (SLA_3437), as in step 1 of module M00016.
(2) 4-Phospho-L-aspartate => L-Aspartate 4-semialdehyde. Reaction R02291 (SLA_2322), as in step 2 of module M00016.
(3) L-Aspartate 4-semialdehyde => L-Homoserine. Reaction R01773 (SLA_5195), as in step 3 of module M00018. Alternatively: Reaction R01775 (SLA_5195), as in step 3 of module M00018.
(4) L-Homoserine => O-Succinyl-L-homoserine. Reaction R01777. No gene is listed for this step.
(5) O-Succinyl-L-homoserine => L-Cystathionine. O-Succinyl-L-homoserine + L-Cysteine <=> L-Cystathionine + Succinate (R03260, EC 2.5.1.48). Catalysed by cystathionine gamma-synthase: SLA_4805.
(6) From the product of step 3: L-Homoserine => O-Phospho-L-homoserine. Reaction R01771 (SLA_5197), as in step 4 of module M00018.
(7) O-Phospho-L-homoserine => L-Cystathionine. Reaction R13363. No gene is listed for this step.
(8) L-Cystathionine => L-Homocysteine. L-Cystathionine + H2O <=> L-Homocysteine + Ammonia + Pyruvate (R01286, EC 4.4.1.13). Catalysed by cysteine-S-conjugate beta-lyase: SLA_3476.
(9) L-Homocysteine => L-Methionine. 5-Methyltetrahydrofolate + L-Homocysteine <=> Tetrahydrofolate + L-Methionine (R00946, EC 2.1.1.13). Catalysed by 5-methyltetrahydrofolate--homocysteine methyltransferase: SLA_1193, SLA_4170.

## Shikimate pathway, phosphoenolpyruvate + erythrose-4P => chorismate (module M00022, partly present)
(1) Phosphoenolpyruvate + D-Erythrose 4-phosphate => 2-Dehydro-3-deoxy-D-arabino-heptonate 7-phosphate. Phosphoenolpyruvate + D-Erythrose 4-phosphate + H2O <=> 2-Dehydro-3-deoxy-D-arabino-heptonate 7-phosphate + Orthophosphate (R01826, EC 2.5.1.54). Catalysed by 3-deoxy-7-phosphoheptulonate synthase: SLA_1710.
(2) 2-Dehydro-3-deoxy-D-arabino-heptonate 7-phosphate => 3-Dehydroquinate. 2-Dehydro-3-deoxy-D-arabino-heptonate 7-phosphate <=> 3-Dehydroquinate + Orthophosphate (R03083, EC 4.2.3.4). Catalysed by 3-dehydroquinate synthase: SLA_0992.
(3) 3-Dehydroquinate => 3-Dehydroshikimate. 3-Dehydroquinate <=> 3-Dehydroshikimate + H2O (R03084, EC 4.2.1.10). Catalysed by 3-dehydroquinate dehydratase II: SLA_0991.
(4) 3-Dehydroshikimate => Shikimate. Reaction R02413. No gene is listed for this step.
(5) Shikimate => Shikimate 3-phosphate. ATP + Shikimate <=> ADP + Shikimate 3-phosphate (R02412, EC 2.7.1.71). Catalysed by shikimate kinase: SLA_0993.
(6) Shikimate 3-phosphate => 5-O-(1-Carboxyvinyl)-3-phosphoshikimate. Phosphoenolpyruvate + Shikimate 3-phosphate <=> Orthophosphate + 5-O-(1-Carboxyvinyl)-3-phosphoshikimate (R03460, EC 2.5.1.19). Catalysed by 3-phosphoshikimate 1-carboxyvinyltransferase: SLA_5051, SLA_5556.
(7) 5-O-(1-Carboxyvinyl)-3-phosphoshikimate => Chorismate. 5-O-(1-Carboxyvinyl)-3-phosphoshikimate <=> Chorismate + Orthophosphate (R01714, EC 4.2.3.5). Catalysed by chorismate synthase: SLA_0994.

## Tryptophan biosynthesis, chorismate => tryptophan (module M00023, partly present)
(1) Chorismate => Anthranilate. Chorismate + Ammonia <=> Anthranilate + Pyruvate + H2O (R00985, EC 4.1.3.27). Catalysed by anthranilate synthase component I: SLA_1629. Alternatively: Chorismate + L-Glutamine <=> Anthranilate + Pyruvate + L-Glutamate (R00986, EC 4.1.3.27). Catalysed by anthranilate synthase component I: SLA_1629.
(2) Anthranilate => N-(5-Phospho-D-ribosyl)anthranilate. N-(5-Phospho-D-ribosyl)anthranilate + Diphosphate <=> Anthranilate + 5-Phospho-alpha-D-ribose 1-diphosphate (R01073, EC 2.4.2.18). Catalysed by anthranilate phosphoribosyltransferase: SLA_1736.
(3) N-(5-Phospho-D-ribosyl)anthranilate <=> 1-(2-Carboxyphenylamino)-1-deoxy-D-ribulose 5-phosphate (R03509, EC 5.3.1.24). Catalysed by phosphoribosylanthranilate isomerase: SLA_6095; phosphoribosyl isomerase A: SLA_1636.
(4) 1-(2-Carboxyphenylamino)-1-deoxy-D-ribulose 5-phosphate => Indoleglycerol phosphate. 1-(2-Carboxyphenylamino)-1-deoxy-D-ribulose 5-phosphate <=> Indoleglycerol phosphate + CO2 + H2O (R03508, EC 4.1.1.48). Catalysed by indole-3-glycerol phosphate synthase: SLA_1624.
(5) Indoleglycerol phosphate => L-Tryptophan. L-Serine + Indoleglycerol phosphate <=> L-Tryptophan + D-Glyceraldehyde 3-phosphate + H2O (R02722, EC 4.2.1.20). Catalysed by tryptophan synthase alpha chain: SLA_1621; tryptophan synthase beta chain: SLA_1622; tryptophan synthase beta chain: SLA_7474.

## Phenylalanine biosynthesis, chorismate => phenylpyruvate => phenylalanine (module M00024, partly present)
(1) Chorismate <=> Prephenate (R01715, EC 5.4.99.5). Catalysed by chorismate mutase: SLA_1545; chorismate mutase: SLA_4649.
(2) Prephenate => Phenylpyruvate. Prephenate <=> Phenylpyruvate + H2O + CO2 (R01373, EC 4.2.1.51). Catalysed by prephenate dehydratase: SLA_3761.
(3) Phenylpyruvate => L-Phenylalanine. L-Phenylalanine + 2-Oxoglutarate <=> Phenylpyruvate + L-Glutamate (R00694, EC 2.6.1.1, 2.6.1.9). Catalysed by aspartate aminotransferase: SLA_3039, SLA_4511; histidinol-phosphate aminotransferase: SLA_1410, SLA_1640, SLA_3740, SLA_3877, SLA_6905.

## Tyrosine biosynthesis, chorismate => HPP => tyrosine (module M00025, partly present)
(1) Chorismate => Prephenate. Reaction R01715 (SLA_1545, SLA_4649), as in step 1 of module M00024.
(2) Prephenate => 3-(4-Hydroxyphenyl)pyruvate. Prephenate + NAD+ <=> 3-(4-Hydroxyphenyl)pyruvate + CO2 + NADH + H+ (R01728, EC 1.3.1.12). Catalysed by prephenate dehydrogenase: SLA_1290.
(3) 3-(4-Hydroxyphenyl)pyruvate => L-Tyrosine. L-Tyrosine + 2-Oxoglutarate <=> 3-(4-Hydroxyphenyl)pyruvate + L-Glutamate (R00734, EC 2.6.1.1, 2.6.1.9). Catalysed by aspartate aminotransferase: SLA_3039, SLA_4511; histidinol-phosphate aminotransferase: SLA_1410, SLA_1640, SLA_3740, SLA_3877, SLA_6905.

## Lysine biosynthesis, mediated by LysW, 2-aminoadipate => lysine (module M00031, partly present)
(1) L-2-Aminoadipate => LysW-gamma-L-alpha-aminoadipate. L-2-Aminoadipate + alpha-Aminoadipate carrier protein LysW + ATP <=> LysW-gamma-L-alpha-aminoadipate + ADP + Orthophosphate (R09775, EC 6.3.2.43). Catalysed by [lysine-biosynthesis-protein LysW]---L-2-aminoadipate ligase: SLA_3045.
(2) LysW-gamma-L-alpha-aminoadipate => LysW-gamma-L-alpha-aminoadipyl 6-phosphate. LysW-gamma-L-alpha-aminoadipate + ATP <=> LysW-gamma-L-alpha-aminoadipyl 6-phosphate + ADP (R09776, EC 2.7.2.17). Catalysed by [amino group carrier protein]-L-2-aminoadipate/L-glutamate 6-kinase: SLA_3043.
(3) LysW-gamma-L-alpha-aminoadipyl 6-phosphate => LysW-gamma-L-alpha-aminoadipate 6-semialdehyde. LysW-gamma-L-alpha-aminoadipyl 6-phosphate + NADPH + H+ <=> LysW-gamma-L-alpha-aminoadipate 6-semialdehyde + NADP+ + Orthophosphate (R09777, EC 1.2.1.103). Catalysed by [amino group carrier protein]-6-phospho-L-2-aminoadipate/5-phospho-L-glutamate reductase: SLA_3044.
(4) LysW-gamma-L-alpha-aminoadipate 6-semialdehyde => LysW-gamma-L-lysine. Reaction R09778. No gene is listed for this step.
(5) LysW-gamma-L-lysine => L-Lysine. Reaction R09779. No gene is listed for this step.

## Isoleucine biosynthesis, pyruvate => 2-oxobutanoate (module M00535, partly present)
(1) Pyruvate => (R)-2-Methylmalate. Reaction R07399. No gene is listed for this step.
(2) (R)-2-Methylmalate => 2-Methylmaleate. (R)-2-Methylmalate <=> 2-Methylmaleate + H2O (R03896, EC 4.2.1.35). Catalysed by 3-isopropylmalate/(R)-2-methylmalate dehydratase large subunit: SLA_5454; 3-isopropylmalate/(R)-2-methylmalate dehydratase small subunit: SLA_5455.
(3) 2-Methylmaleate => D-erythro-3-Methylmalate. 2-Methylmaleate + H2O <=> D-erythro-3-Methylmalate (R03898, EC 4.2.1.35). Catalysed by 3-isopropylmalate/(R)-2-methylmalate dehydratase large subunit: SLA_5454; 3-isopropylmalate/(R)-2-methylmalate dehydratase small subunit: SLA_5455.
(4) D-erythro-3-Methylmalate => 2-Oxobutanoate. 2-Oxobutanoate + CO2 + NADH + H+ <=> D-erythro-3-Methylmalate + NAD+ (R00994, EC 1.1.1.85). Catalysed by 3-isopropylmalate dehydrogenase: SLA_5417.

## Formaldehyde assimilation, ribulose monophosphate pathway (module M00345, partly present)
(1) D-Ribulose 5-phosphate + Formaldehyde <=> D-arabino-Hex-3-ulose 6-phosphate. Reaction R05338. No gene is listed for this step.
(2) D-arabino-Hex-3-ulose 6-phosphate <=> D-Fructose 6-phosphate. Reaction R05339. No gene is listed for this step.
(3) D-Fructose 6-phosphate <=> D-Fructose 1,6-bisphosphate. ATP + D-Fructose 6-phosphate <=> ADP + D-Fructose 1,6-bisphosphate (R00756, EC 2.7.1.11). Catalysed by ATP-dependent phosphofructokinase / diphosphate-dependent phosphofructokinase: SLA_0727, SLA_5309.
(4) D-Fructose 1,6-bisphosphate <=> D-Glyceraldehyde 3-phosphate. D-Fructose 1,6-bisphosphate <=> Glycerone phosphate + D-Glyceraldehyde 3-phosphate (R01068, EC 4.1.2.13). Catalysed by fructose-bisphosphate aldolase, class II: SLA_3477, SLA_4110.

## Further reactions
- L-Threonine => 2-Oxobutanoate. L-Threonine <=> 2-Oxobutanoate + Ammonia (R00996, EC 4.3.1.19). Catalysed by threonine dehydratase: SLA_4809.
- L-Methionine => S-Adenosyl-L-methionine. Orthophosphate + Diphosphate + S-Adenosyl-L-methionine <=> ATP + L-Methionine + H2O (R00177, EC 2.5.1.6). Catalysed by S-adenosylmethionine synthetase: SLA_0973, SLA_4168.
- S-Adenosyl-L-homocysteine => S-Ribosyl-L-homocysteine. S-Adenosyl-L-homocysteine + H2O <=> S-Ribosyl-L-homocysteine + Adenine (R00194, EC 3.2.2.9). Catalysed by adenosylhomocysteine nucleosidase: SLA_2056, SLA_7330.
- L-Arginine => L-Ornithine + Urea. L-Arginine + H2O <=> L-Ornithine + Urea (R00551, EC 3.5.3.1). Catalysed by arginase: SLA_5663.
- LysW-L-glutamate => LysW-L-glutamyl 5-phosphate. LysW-L-glutamate + ATP <=> LysW-L-glutamyl 5-phosphate + ADP (R10930, EC 2.7.2.19). Catalysed by [amino group carrier protein]-L-2-aminoadipate/L-glutamate 6-kinase: SLA_3043.
- LysW-L-glutamyl 5-phosphate => LysW-L-glutamate 5-semialdehyde. LysW-L-glutamyl 5-phosphate + NADPH + H+ <=> LysW-L-glutamate 5-semialdehyde + NADP+ + Orthophosphate (R10931, EC 1.2.1.106). Catalysed by [amino group carrier protein]-6-phospho-L-2-aminoadipate/5-phospho-L-glutamate reductase: SLA_3044.
- L-Arogenate => L-Phenylalanine. L-Arogenate <=> L-Phenylalanine + H2O + CO2 (R00691, EC 4.2.1.51). Catalysed by prephenate dehydratase: SLA_3761.
- O-Acetyl-L-serine + Hydrogen sulfide => L-Cysteine. O-Acetyl-L-serine + Hydrogen sulfide <=> L-Cysteine + Acetate (R00897, EC 2.5.1.47). Catalysed by cysteine synthase: SLA_0556.
- L-Serine + L-Homocysteine => L-Cystathionine. L-Serine + L-Homocysteine <=> L-Cystathionine + H2O (R01290, EC 4.2.1.22). Catalysed by cystathionine beta-synthase: SLA_2809.
- D-Ribose 5-phosphate => 5-Phospho-alpha-D-ribose 1-diphosphate. ATP + D-Ribose 5-phosphate <=> AMP + 5-Phospho-alpha-D-ribose 1-diphosphate (R01049, EC 2.7.6.1). Catalysed by ribose-phosphate pyrophosphokinase: SLA_2897.
- L-Aspartate 4-semialdehyde => L-2,4-Diaminobutanoate. L-Glutamate + L-Aspartate 4-semialdehyde <=> 2-Oxoglutarate + L-2,4-Diaminobutanoate (R06977, EC 2.6.1.76). Catalysed by diaminobutyrate-2-oxoglutarate transaminase: SLA_5666, SLA_7413.
- 3-Methyl-2-oxobutanoic acid => alpha-Isopropylmalate. alpha-Isopropylmalate + CoA <=> Acetyl-CoA + 3-Methyl-2-oxobutanoic acid + H2O (R01213, EC 2.3.3.13). Catalysed by 2-isopropylmalate synthase: SLA_2144, SLA_3090, SLA_5425.
- alpha-Isopropylmalate => (2R,3S)-3-Isopropylmalate. (2R,3S)-3-Isopropylmalate <=> alpha-Isopropylmalate (R10170, EC 4.2.1.33). Catalysed by 3-isopropylmalate/(R)-2-methylmalate dehydratase large subunit: SLA_5454; 3-isopropylmalate/(R)-2-methylmalate dehydratase small subunit: SLA_5455.
- (2R,3S)-3-Isopropylmalate => 4-Methyl-2-oxopentanoate. (2R,3S)-3-Isopropylmalate + NAD+ <=> 4-Methyl-2-oxopentanoate + CO2 + NADH + H+ (R10052, EC 1.1.1.85). Catalysed by 3-isopropylmalate dehydrogenase: SLA_5417.
- L-Aspartate <=> Oxaloacetate. L-Aspartate + 2-Oxoglutarate <=> Oxaloacetate + L-Glutamate (R00355, EC 2.6.1.1). Catalysed by aspartate aminotransferase: SLA_3039, SLA_4511.
- L-Aspartate => L-Asparagine. ATP + L-Aspartate + L-Glutamine + H2O <=> AMP + Diphosphate + L-Asparagine + L-Glutamate (R00578, EC 6.3.5.4). Catalysed by asparagine synthase (glutamine-hydrolysing): SLA_1260, SLA_3164, SLA_3875, SLA_4204, SLA_6929.
- L-Glutamate => L-Glutamine. ATP + L-Glutamate + Ammonia <=> ADP + Orthophosphate + L-Glutamine (R00253, EC 6.3.1.2). Catalysed by glutamine synthetase: SLA_1146, SLA_1792, SLA_1798, SLA_1825.
- L-Glutamine => L-Glutamate. 2 L-Glutamate + NADP+ <=> L-Glutamine + 2-Oxoglutarate + NADPH + H+ (R00114, EC 1.4.1.13). Catalysed by glutamate synthase (NADPH) large chain: SLA_1610; glutamate synthase (NADPH) small chain: SLA_1609.
- L-Threonine <=> Glycine. L-Threonine <=> Glycine + Acetaldehyde (R00751, EC 4.1.2.48). Catalysed by threonine aldolase: SLA_0584.
- Glycine <=> L-Serine. 5,10-Methylenetetrahydrofolate + Glycine + H2O <=> Tetrahydrofolate + L-Serine (R00945, EC 2.1.2.1). Catalysed by glycine hydroxymethyltransferase: SLA_4697, SLA_5205, SLA_5359.
- L-Serine => Pyruvate. L-Serine <=> Pyruvate + Ammonia (R00220, EC 4.3.1.17, 4.3.1.19). Catalysed by L-serine dehydratase: SLA_5358; threonine dehydratase: SLA_4809.
- 2-Oxoglutarate <=> L-Glutamate. L-Alanine + 2-Oxoglutarate <=> Pyruvate + L-Glutamate (R00258, EC 2.6.1.2). Catalysed by alanine-synthesizing transaminase: SLA_1500, SLA_4848.
- (S)-1-Pyrroline-5-carboxylate => L-Proline. L-Proline + NAD+ <=> (S)-1-Pyrroline-5-carboxylate + NADH + H+ (R01248, EC 1.5.1.2). Catalysed by pyrroline-5-carboxylate reductase: SLA_3265.
- O-Phospho-L-serine => L-Cysteine. O-Phospho-L-serine + Hydrogen sulfide <=> L-Cysteine + Orthophosphate (R07274, EC 2.5.1.47). Catalysed by cysteine synthase: SLA_0556.
- L-Histidinol => L-Histidine. L-Histidinol + 2 NAD+ + H2O <=> L-Histidine + 2 NADH + 2 H+ (R01158, EC 1.1.1.23). Catalysed by histidinol dehydrogenase: SLA_1641.
- L-Leucine <=> 4-Methyl-2-oxopentanoate. L-Leucine + 2-Oxoglutarate <=> 4-Methyl-2-oxopentanoate + L-Glutamate (R01090, EC 2.6.1.42). Catalysed by branched-chain amino acid aminotransferase: SLA_1045, SLA_5418.

## Modules complete in this genome
- Valine/isoleucine biosynthesis, pyruvate => valine / 2-oxobutanoate => isoleucine (M00019)
- Serine biosynthesis, glycerate-3P => serine (M00020)
- Histidine biosynthesis, PRPP => histidine (M00026)
- Ornithine biosynthesis, glutamate => ornithine (M00028)
- Ectoine biosynthesis, aspartate => ectoine (M00033)
- Citrate cycle, first carbon oxidation, oxaloacetate => 2-oxoglutarate (M00010)
- Glycolysis, core module involving three-carbon compounds (M00002)
- PRPP biosynthesis, ribose-5P => PRPP (M00005)
- Pentose phosphate pathway, non-oxidative phase, fructose-6P => ribose-5P (M00007)
- Proline biosynthesis, glutamate => proline (M00015)
- Lysine biosynthesis, succinyl-DAP pathway, aspartate => lysine (M00016)
- Threonine biosynthesis, aspartate => homoserine => threonine (M00018)
- Isoleucine biosynthesis, threonine => 2-oxobutanoate => isoleucine (M00570)
- Leucine biosynthesis, 2-oxoisovalerate => 2-oxoisocaproate (M00432)
- Arginine biosynthesis, ornithine => arginine (M00844)
